Cardiolipin Biosynthesis CL(i-12:0/13:0/13:0/a-13:0) (SMP0227855)

Organism: Homo sapiens
Category: Metabolite Pathway / Metabolic

Summary
Cardiolipin (CL) is an important component of the inner mitochondrial membrane where it constitutes about 20% of the total lipid composition. It is essential for the optimal function of numerous enzymes that are involved in mitochondrial energy metabolism (Wikipedia). Cardiolipin biosynthesis occurs mainly in the mitochondria, but there also exists an alternative synthesis route for CDP-diacylglycerol that takes place in the endoplasmic reticulum. This second route may supplement this pathway. All membrane-localized enzymes are coloured dark green in the image. First, dihydroxyacetone phosphate (or glycerone phosphate) from glycolysis is used by the cytosolic enzyme glycerol-3-phosphate dehydrogenase [NAD(+)] to synthesize sn-glycerol 3-phosphate. Second, the mitochondrial outer membrane enzyme glycerol-3-phosphate acyltransferase esterifies an acyl-group to the sn-1 position of sn-glycerol 3-phosphate to form 1-acyl-sn-glycerol 3-phosphate (lysophosphatidic acid or LPA). Third, the enzyme 1-acyl-sn-glycerol-3-phosphate acyltransferase converts LPA into phosphatidic acid (PA or 1,2-diacyl-sn-glycerol 3-phosphate) by esterifying an acyl-group to the sn-2 position of the glycerol backbone. PA is then transferred to the inner mitochondrial membrane to continue cardiolipin synthesis. Fourth, magnesium-dependent phosphatidate cytidylyltransferase catalyzes the conversion of PA into CDP-diacylglycerol. Fifth, CDP-diacylglycerol--glycerol-3-phosphate 3-phosphatidyltransferase synthesizes phosphatidylglycerophosphate (PGP). Sixth, phosphatidylglycerophosphatase and protein-tyrosine phosphatase dephosphorylates PGP to form phosphatidylglycerol (PG). Last, cardiolipin synthase catalyzes the synthesis of cardiolipin by transferring a phosphatidyl group from a second CDP-diacylglycerol to PG. It requires a divalent metal cation cofactor.

Reactions among these elements
1. Dihydroxyacetone phosphate + NADH => Glycerol 3-phosphate + NAD; catalyst: Glycerol-3-phosphate dehydrogenase [NAD(+)], cytoplasmic (GPD1)
2. Isododecanoyl-CoA + Glycerol 3-phosphate => Coenzyme A + LysoPA(i-12:0/0:0); catalyst: Glycerol-3-phosphate acyltransferase (GPAM)

Proteins
Glycerol-3-phosphate dehydrogenase [NAD(+)], cytoplasmic (GPD1, P21695); 1-Acyl-sn-glycerol-3-phosphate acyltransferase epsilon (AGPAT5, Q9NUQ2); Phosphatidate cytidylyltransferase 2 (CDS2, O95674); CDP-diacylglycerol--glycerol-3-phosphate 3-phosphatidyltransferase, mitochondrial (PGS1, Q32NB8); Phosphatidylglycerophosphatase and protein-tyrosine phosphatase 1 (PTPMT1, Q8WUK0); Cardiolipin synthase (CRLS1, Q9UJA2); Glycerol-3-phosphate acyltransferase

Genes in the diagram
GPAM

Metabolites
Coenzyme A; Cytidine monophosphate; Cytidine triphosphate; Dihydroxyacetone phosphate; Glycerol 3-phosphate; Hydrogen Ion; Isododecanoyl-CoA; LysoPA(i-12:0/0:0); NAD; NADH; PG(16:0/16:0); Phosphate; Pyrophosphate; Tridecanoyl-CoA; Water

References
PMID 16678169, PMID 21173190, PMID 22409430, PMID 18238778, PMID 16460752, PMID 24549054, PMID 7772607, PMID 14702039, PMID 17974005